Metabolic pathways - Staphylococcus aureus subsp. aureus SA40 (CA-MRSA) (part 6 of 6)
KEGG pathway saus01100
Organism: Staphylococcus aureus subsp. aureus SA40 (CA-MRSA) (Prokaryotes > Bacteria > Bacilli > Staphylococcus)
Genes are placed on KEGG's reference pathway by orthology. The organism may not use every step.

[Further reactions]
- L-Glutamate 5-semialdehyde <=> L-Glutamate. L-Glutamate 5-semialdehyde + NAD+ + H2O <=> L-Glutamate + NADH + H+ (R00245, EC 1.2.1.88). Catalysed by 1-pyrroline-5-carboxylate dehydrogenase: SA40_2308.
- 3'-Phosphoadenylyl sulfate <=> Adenylyl sulfate. 3'-Phosphoadenylyl sulfate + H2O <=> Adenylyl sulfate + Orthophosphate (R00508, EC 3.1.3.7). Catalysed by bifunctional oligoribonuclease and PAP phosphatase NrnA: SA40_1564.
- Galactitol <=> Galactitol 1-phosphate. Galactitol + Protein N(pi)-phospho-L-histidine <=> Galactitol 1-phosphate + Protein histidine (R05570, EC 2.7.1.200). Catalysed by galactitol PTS system EIIA component: SA40_0203; galactitol PTS system EIIB component: SA40_0204; galactitol PTS system EIIC component: SA40_0205.
- Lactose <=> Lactose 6'-phosphate. Protein N(pi)-phospho-L-histidine + Lactose <=> Protein histidine + Lactose 6'-phosphate (R04393, EC 2.7.1.207). Catalysed by lactose PTS system EIIA component: lacF (SA40_1946); lactose PTS system EIICB component: lacE (SA40_1945).
- Lactose 6'-phosphate <=> D-Galactose 6-phosphate. Lactose 6'-phosphate + H2O <=> beta-D-Glucose + D-Galactose 6-phosphate (R03256, EC 3.2.1.85). Catalysed by 6-phospho-beta-galactosidase: lacG (SA40_1944).
- D-Galactose 6-phosphate <=> D-Tagatose 6-phosphate (R03240, EC 5.3.1.26). Catalysed by galactose-6-phosphate isomerase: lacB (SA40_1949), lacA (SA40_1950).
- Raffinose <=> Melibiose. Raffinose + H2O <=> Melibiose + D-Fructose (R02410, EC 3.2.1.26). Catalysed by beta-fructofuranosidase: scrB.
- Stachyose <=> D-Gal alpha 1->6D-Gal alpha 1->6D-Glucose. Stachyose + H2O <=> D-Gal alpha 1->6D-Gal alpha 1->6D-Glucose + D-Fructose (R03635, EC 3.2.1.26). Catalysed by beta-fructofuranosidase: scrB.
- sn-Glycerol 3-phosphate <=> Glycerone phosphate. sn-Glycerol 3-phosphate + NAD+ <=> Glycerone phosphate + NADH + H+ (R00842, EC 1.1.1.94). Catalysed by glycerol-3-phosphate dehydrogenase (NAD(P)+): gpsA (SA40_1347).
- sn-Glycerol 3-phosphate <=> Glycerone phosphate. sn-Glycerol 3-phosphate + NADP+ <=> Glycerone phosphate + NADPH + H+ (R00844, EC 1.1.1.94). Catalysed by glycerol-3-phosphate dehydrogenase (NAD(P)+): gpsA.
- sn-Glycerol 3-phosphate <=> Glycerol. ATP + Glycerol <=> ADP + sn-Glycerol 3-phosphate (R00847, EC 2.7.1.30). Catalysed by glycerol kinase: glpK (SA40_1172).
- sn-Glycerol 3-phosphate <=> Glycerone phosphate. sn-Glycerol 3-phosphate + FAD <=> Glycerone phosphate + FADH2 (R00848, EC 1.1.5.3). Catalysed by glycerol-3-phosphate dehydrogenase: glpD (SA40_1173).
- sn-Glycerol 3-phosphate <=> 1-Acyl-sn-glycerol 3-phosphate. Acyl phosphate + sn-Glycerol 3-phosphate <=> 1-Acyl-sn-glycerol 3-phosphate + Orthophosphate (R12241, EC 2.3.1.275). Catalysed by acyl phosphate:glycerol-3-phosphate acyltransferase: SA40_1231.
- 1,2-Diacyl-sn-glycerol <=> Phosphatidate. ATP + 1,2-Diacyl-sn-glycerol <=> ADP + Phosphatidate (R02240, EC 2.7.1.107). Catalysed by diacylglycerol kinase (ATP): SA40_1738.
- 1,2-Diacyl-sn-glycerol <=> 3-D-Glucosyl-1,2-diacylglycerol. UDP-glucose + 1,2-Diacyl-sn-glycerol <=> UDP + 3-D-Glucosyl-1,2-diacylglycerol (R02689, EC 2.4.1.315). Catalysed by processive 1,2-diacylglycerol beta-glucosyltransferase: ugtP (SA40_0887).
- 3-D-Glucosyl-1,2-diacylglycerol <=> Diglucosyldiacylglycerol. 3-D-Glucosyl-1,2-diacylglycerol + UDP-glucose <=> Diglucosyldiacylglycerol + UDP (R04377, EC 2.4.1.315). Catalysed by processive 1,2-diacylglycerol beta-glucosyltransferase: ugtP.
- Diglucosyldiacylglycerol <=> Glycerophosphoglycoglycerolipid. Phosphatidylglycerol + Diglucosyldiacylglycerol <=> 1,2-Diacyl-sn-glycerol + Glycerophosphoglycoglycerolipid (R05081, EC 2.7.8.20). Catalysed by lipoteichoic acid synthase: SA40_0659.
- alpha-Kojibiosyldiacylglycerol <=> Glycerophosphoglycoglycerolipid. Phosphatidylglycerol + alpha-Kojibiosyldiacylglycerol <=> 1,2-Diacyl-sn-glycerol + Glycerophosphoglycoglycerolipid (R10849, EC 2.7.8.20). Catalysed by lipoteichoic acid synthase: SA40_0659.
- N-Acetyl-D-glucosamine 6-phosphate <=> D-Glucosamine 6-phosphate. N-Acetyl-D-glucosamine 6-phosphate + H2O <=> D-Glucosamine 6-phosphate + Acetate (R02059, EC 3.5.1.25). Catalysed by N-acetylglucosamine-6-phosphate deacetylase: SA40_0641.
- N-Acetyl-D-glucosamine 6-phosphate <=> N-Acetyl-D-mannosamine 6-phosphate (R02087, EC 5.1.3.9). Catalysed by N-acylglucosamine-6-phosphate 2-epimerase: nanE (SA40_0276).
- N-Acetyl-D-glucosamine 6-phosphate <=> N-Acetylmuramic acid 6-phosphate. (R)-Lactate + N-Acetyl-D-glucosamine 6-phosphate <=> N-Acetylmuramic acid 6-phosphate + H2O (R08555, EC 4.2.1.126). Catalysed by N-acetylmuramic acid 6-phosphate etherase: SA40_0156.
- CDP-diacylglycerol <=> Phosphatidylglycerophosphate. CDP-diacylglycerol + sn-Glycerol 3-phosphate <=> CMP + Phosphatidylglycerophosphate (R01801, EC 2.7.8.5). Catalysed by CDP-diacylglycerol---glycerol-3-phosphate 3-phosphatidyltransferase: pgsA (SA40_1156).
- Phosphatidylglycerophosphate <=> Phosphatidylglycerol. Phosphatidylglycerophosphate + H2O <=> Phosphatidylglycerol + Orthophosphate (R02029, EC 3.1.3.27). Catalysed by phosphatidylglycerophosphatase: SA40_1468.
- Cardiolipin <=> Phosphatidylglycerol. 2 Phosphatidylglycerol <=> Cardiolipin + Glycerol (R07390, EC 2.7.8.-). Catalysed by cardiolipin synthase A/B: SA40_1201, SA40_1845.
- D-Glucose 6-phosphate <=> D-Glucose. ATP + D-Glucose <=> ADP + D-Glucose 6-phosphate (R00299, EC 2.7.1.2). Catalysed by glucokinase: glkA.
- D-Glucose 6-phosphate <=> D-Fructose 6-phosphate (R00771, EC 5.3.1.9). Catalysed by glucose-6-phosphate isomerase: SA40_0829.
- D-Ornithine <=> 5-Amino-2-oxopentanoic acid. D-Ornithine + 2-Oxo acid <=> 5-Amino-2-oxopentanoic acid + D-Amino acid (R02459, EC 2.6.1.21). Catalysed by D-alanine transaminase: dat.
- Glutathione <=> Cys-Gly. Glutathione + H2O <=> Cys-Gly + L-Glutamate (R00494, EC 3.4.19.13). Catalysed by gamma-glutamyltranspeptidase / glutathione hydrolase: SA40_0166.
- Cys-Gly <=> Glycine + L-Cysteine. Cys-Gly + H2O <=> L-Cysteine + Glycine (R00899, EC 3.4.11.1). Catalysed by leucyl aminopeptidase: pepA (SA40_0809).
- Glutathione <=> (5-L-Glutamyl)-L-amino acid. Glutathione + L-Amino acid <=> Cys-Gly + (5-L-Glutamyl)-L-amino acid (R01262, EC 2.3.2.2). Catalysed by gamma-glutamyltranspeptidase / glutathione hydrolase: SA40_0166.
- R-S-Glutathione <=> R-S-Cysteinylglycine. R-S-Glutathione + H2O <=> R-S-Cysteinylglycine + L-Glutamate (R03916, EC 2.3.2.2). Catalysed by gamma-glutamyltranspeptidase / glutathione hydrolase: SA40_0166.
- R-S-Cysteinylglycine <=> S-Substituted L-cysteine. R-S-Cysteinylglycine + H2O <=> S-Substituted L-cysteine + Glycine (R04951, EC 3.4.11.1). Catalysed by leucyl aminopeptidase: pepA.
- Glutathione disulfide <=> Glutathione. Hydrogen peroxide + 2 Glutathione <=> Glutathione disulfide + 2 H2O (R00274, EC 1.11.1.9). Catalysed by glutathione peroxidase: SA40_1177, SA40_2376.
- Nitroalkane <=> Nitrite. Ethylnitronate + Oxygen + Reduced FMN <=> Acetaldehyde + Nitrite + FMN + H2O (R00025, EC 1.13.12.16). Catalysed by nitronate monooxygenase: SA40_0788.
- L-Asparagine <=> L-Aspartate. L-Asparagine + H2O <=> L-Aspartate + Ammonia (R00485, EC 3.5.1.1). Catalysed by L-asparaginase: SA40_1351.
- ITP <=> IMP. ITP + H2O <=> IMP + Diphosphate (R00720, EC 3.6.1.66). Catalysed by XTP/dITP diphosphohydrolase: SA40_1022.
- ITP <=> IDP. ATP + IDP <=> ADP + ITP (R00722, EC 2.7.4.6). Catalysed by nucleoside-diphosphate kinase: ndk.
- Ethanol <=> Acetaldehyde. Ethanol + NAD+ <=> Acetaldehyde + NADH + H+ (R00754, EC 1.1.1.1). Catalysed by acetaldehyde dehydrogenase / alcohol dehydrogenase: adhE; alcohol dehydrogenase, propanol-preferring: adhA.
- D-Sorbitol <=> D-Fructose. D-Sorbitol + NAD+ <=> D-Fructose + NADH + H+ (R00875, EC 1.1.1.14). Catalysed by L-iditol 2-dehydrogenase: SA40_0206, SA40_0208.
- D-Ribose <=> D-Ribose 5-phosphate. ATP + D-Ribose <=> ADP + D-Ribose 5-phosphate (R01051, EC 2.7.1.15). Catalysed by ribokinase: SA40_0226.
- ADP-ribose <=> D-Ribose 5-phosphate. ADP-ribose + H2O <=> AMP + D-Ribose 5-phosphate (R01054, EC 3.6.1.13, 3.6.1.-). Catalysed by ADP-ribose diphosphatase: SA40_1371.
- Butanal <=> Butanoyl-CoA. Butanal + CoA + NAD+ <=> Butanoyl-CoA + NADH + H+ (R01172, EC 1.2.1.10). Catalysed by acetaldehyde dehydrogenase / alcohol dehydrogenase: adhE.
- 2-Oxosuccinamate <=> Oxaloacetate. 2-Oxosuccinamate + H2O <=> Oxaloacetate + Ammonia (R00348, EC 3.5.1.3). Catalysed by omega-amidase: SA40_1790.
- Acyl-[acyl-carrier protein] <=> trans-2,3-Dehydroacyl-[acyl-carrier protein]. Acyl-[acyl-carrier protein] + NADP+ <=> trans-2,3-Dehydroacyl-[acyl-carrier protein] + NADPH + H+ (R01404, EC 1.3.1.10). Catalysed by enoyl-[acyl-carrier protein] reductase I: fabI.
- Deoxycytidine <=> dCMP. ATP + Deoxycytidine <=> ADP + dCMP (R01666, EC 2.7.1.74). Catalysed by deoxyadenosine/deoxycytidine kinase: SA40_0496.
- (R)-S-Lactoylglutathione <=> (R)-Lactate. (R)-S-Lactoylglutathione + H2O <=> Glutathione + (R)-Lactate (R01736, EC 3.1.2.6). Catalysed by hydroxyacylglutathione hydrolase: SA40_1416.
- O-Acetyl-L-homoserine <=> L-Homoserine. Acetyl-CoA + L-Homoserine <=> CoA + O-Acetyl-L-homoserine (R01776, EC 2.3.1.31). Catalysed by homoserine O-acetyltransferase/O-succinyltransferase: SA40_0013.
- O-Acetyl-L-homoserine <=> L-Homocysteine. O-Acetyl-L-homoserine + Thiosulfate + Thioredoxin + H+ <=> L-Homocysteine + Sulfite + Thioredoxin disulfide + Acetate (R02026). Catalysed by cystathionine gamma-synthase: SA40_0315.
- Imidazole-4-acetaldehyde <=> Imidazole-4-acetate. Imidazole-4-acetaldehyde + NAD+ + H2O <=> Imidazole-4-acetate + NADH + H+ (R04065, EC 1.2.1.3). Catalysed by aldehyde dehydrogenase (NAD+): SA40_0134, SA40_1881.
- D-Mannitol 1-phosphate <=> D-Fructose 6-phosphate. D-Mannitol 1-phosphate + NAD+ <=> D-Fructose 6-phosphate + NADH + H+ (R00758, EC 1.1.1.17). Catalysed by mannitol-1-phosphate 5-dehydrogenase: SA40_1915.
- Nicotinamide-beta-riboside <=> Nicotinamide. Nicotinamide-beta-riboside + Orthophosphate <=> Nicotinamide + alpha-D-Ribose 1-phosphate (R02294, EC 2.4.2.1). Catalysed by purine-nucleoside phosphorylase: deoD1, deoD2.
- Nicotinamide D-ribonucleotide <=> NAD+. ATP + Nicotinamide D-ribonucleotide <=> Diphosphate + NAD+ (R00137, EC 2.7.7.18). Catalysed by nicotinate-nucleotide adenylyltransferase: SA40_1464.
- Deoxycytidine <=> Deoxyuridine. Deoxycytidine + H2O <=> Deoxyuridine + Ammonia (R02485, EC 3.5.4.5). Catalysed by cytidine deaminase: cdd.
- Deoxyuridine <=> dUMP. ATP + Deoxyuridine <=> ADP + dUMP (R02099, EC 2.7.1.21). Catalysed by thymidine kinase: SA40_1878.
- Deoxyuridine <=> Uracil. Deoxyuridine + Orthophosphate <=> Uracil + 2-Deoxy-D-ribose 1-phosphate (R02484, EC 2.4.2.2, 2.4.2.1). Catalysed by pyrimidine-nucleoside phosphorylase: pyn; purine-nucleoside phosphorylase: deoD1, deoD2.
- Mannitol <=> D-Mannitol 1-phosphate. Protein N(pi)-phospho-L-histidine + Mannitol <=> Protein histidine + D-Mannitol 1-phosphate (R02704, EC 2.7.1.197). Catalysed by mannitol PTS system EIIA component: SA40_1914; mannitol PTS system EIICBA or EIICB component: SA40_1912.
- beta-D-Fructose 6-phosphate <=> alpha-D-Glucose 6-phosphate. alpha-D-Glucose 6-phosphate <=> beta-D-Fructose 6-phosphate (R02740, EC 5.3.1.9). Catalysed by glucose-6-phosphate isomerase: SA40_0829.
- 2-Deoxy-D-ribose 1-phosphate <=> 2-Deoxy-D-ribose 5-phosphate (R02749, EC 5.4.2.7). Catalysed by phosphopentomutase: drm.
- 2-Deoxy-D-ribose 5-phosphate <=> D-Glyceraldehyde 3-phosphate. 2-Deoxy-D-ribose 5-phosphate <=> D-Glyceraldehyde 3-phosphate + Acetaldehyde (R01066, EC 4.1.2.4). Catalysed by deoxyribose-phosphate aldolase: deoC (SA40_0105), deoC (SA40_1896).
- 2-Deoxy-D-ribose 5-phosphate <=> Deoxyribose. 2-Deoxy-D-ribose 5-phosphate + ADP <=> Deoxyribose + ATP (R02750, EC 2.7.1.15). Catalysed by ribokinase: SA40_0226.
- 3-Oxoacyl-[acyl-carrier protein] <=> (3R)-3-Hydroxyacyl-[acyl-carrier protein]. (3R)-3-Hydroxyacyl-[acyl-carrier protein] + NADP+ <=> 3-Oxoacyl-[acyl-carrier protein] + NADPH + H+ (R02767, EC 1.1.1.100). Catalysed by 3-oxoacyl-[acyl-carrier protein] reductase: fabG, SA40_1153.
- (3R)-3-Hydroxyacyl-[acyl-carrier protein] <=> trans-2,3-Dehydroacyl-[acyl-carrier protein]. (3R)-3-Hydroxyacyl-[acyl-carrier protein] <=> trans-2,3-Dehydroacyl-[acyl-carrier protein] + H2O (R10208, EC 4.2.1.59). Catalysed by 3-hydroxyacyl-[acyl-carrier-protein] dehydratase: fabZ.
- UDP-N-acetylmuramoyl-L-alanine <=> UDP-N-acetylmuramoyl-L-alanyl-D-glutamate. ATP + UDP-N-acetylmuramoyl-L-alanine + D-Glutamate <=> ADP + Orthophosphate + UDP-N-acetylmuramoyl-L-alanyl-D-glutamate (R02783, EC 6.3.2.9). Catalysed by UDP-N-acetylmuramoylalanine--D-glutamate ligase: murD (SA40_1054).
- UDP-N-acetylmuramoyl-L-alanyl-D-glutamate <=> UDP-N-acetylmuramoyl-L-alanyl-gamma-D-glutamyl-L-lysine. ATP + UDP-N-acetylmuramoyl-L-alanyl-D-glutamate + L-Lysine <=> ADP + Orthophosphate + UDP-N-acetylmuramoyl-L-alanyl-gamma-D-glutamyl-L-lysine (R02786, EC 6.3.2.7). Catalysed by UDP-N-acetylmuramoyl-L-alanyl-D-glutamate-L-lysine ligase: murE (SA40_0888).
- UDP-N-acetylmuramoyl-L-alanyl-gamma-D-glutamyl-L-lysine <=> UDPMurNAc(oyl-L-Ala-D-gamma-Glu-L-Lys-D-Ala-D-Ala). ATP + UDP-N-acetylmuramoyl-L-alanyl-gamma-D-glutamyl-L-lysine + D-Alanyl-D-alanine <=> ADP + Orthophosphate + UDPMurNAc(oyl-L-Ala-D-gamma-Glu-L-Lys-D-Ala-D-Ala) (R04573, EC 6.3.2.10). Catalysed by UDP-N-acetylmuramoyl-tripeptide--D-alanyl-D-alanine ligase: SA40_1839.
- UDPMurNAc(oyl-L-Ala-D-gamma-Glu-L-Lys-D-Ala-D-Ala) <=> MurAc(oyl-L-Ala-D-gamma-Glu-L-Lys-D-Ala-D-Ala)-diphospho-undecaprenol. UDPMurNAc(oyl-L-Ala-D-gamma-Glu-L-Lys-D-Ala-D-Ala) + di-trans,poly-cis-Undecaprenyl phosphate <=> UMP + MurAc(oyl-L-Ala-D-gamma-Glu-L-Lys-D-Ala-D-Ala)-diphospho-undecaprenol (R05629, EC 2.7.8.13). Catalysed by phospho-N-acetylmuramoyl-pentapeptide-transferase: mraY.
- MurAc(oyl-L-Ala-D-gamma-Glu-L-Lys-D-Ala-D-Ala)-diphospho-undecaprenol <=> Undecaprenyl-diphospho-N-acetylmuramoyl-(N-acetylglucosamine)-L-alanyl-gamma-D-glutamyl-L-lysyl-D-alanyl-D-alanine. MurAc(oyl-L-Ala-D-gamma-Glu-L-Lys-D-Ala-D-Ala)-diphospho-undecaprenol + UDP-N-acetyl-alpha-D-glucosamine <=> Undecaprenyl-diphospho-N-acetylmuramoyl-(N-acetylglucosamine)-L-alanyl-gamma-D-glutamyl-L-lysyl-D-alanyl-D-alanine + UDP (R05662, EC 2.4.1.227). Catalysed by UDP-N-acetylglucosamine--N-acetylmuramyl-(pentapeptide) pyrophosphoryl-undecaprenol N-acetylglucosamine transferase: murG.
- Undecaprenyl-diphospho-N-acetylmuramoyl-(N-acetylglucosamine)-L-alanyl-gamma-D-glutamyl-L-lysyl-D-alanyl-D-alanine <=> Undecaprenyl-diphospho-N-acetylmuramoyl-(N-acetylglucosamine)-L-alanyl-D-isoglutaminyl-L-lysyl-D-alanyl-D-alanine. ATP + Undecaprenyl-diphospho-N-acetylmuramoyl-(N-acetylglucosamine)-L-alanyl-gamma-D-glutamyl-L-lysyl-D-alanyl-D-alanine + Ammonia <=> ADP + Orthophosphate + Undecaprenyl-diphospho-N-acetylmuramoyl-(N-acetylglucosamine)-L-alanyl-D-isoglutaminyl-L-lysyl-D-alanyl-D-alanine (R05030, EC 6.3.5.13). Catalysed by lipid II isoglutaminyl synthase (glutamine-hydrolysing): SA40_1731; lipid II isoglutaminyl synthase (glutamine-hydrolysing): SA40_1732.
- Undecaprenyl-diphospho-N-acetylmuramoyl-(N-acetylglucosamine)-L-alanyl-D-isoglutaminyl-L-lysyl-D-alanyl-D-alanine <=> Undecaprenyl-diphospho-N-acetylmuramoyl-(N-acetylglucosamine)-L-alanyl-D-isoglutaminyl-L-lysyl-(glycyl)-D-alanyl-D-alanine. Glycyl-tRNA(Gly) + Undecaprenyl-diphospho-N-acetylmuramoyl-(N-acetylglucosamine)-L-alanyl-D-isoglutaminyl-L-lysyl-D-alanyl-D-alanine <=> tRNA(Gly) + Undecaprenyl-diphospho-N-acetylmuramoyl-(N-acetylglucosamine)-L-alanyl-D-isoglutaminyl-L-lysyl-(glycyl)-D-alanyl-D-alanine (R08776, EC 2.3.2.16). Catalysed by peptidoglycan pentaglycine glycine transferase (the first glycine): fmhB (SA40_2008).
- Undecaprenyl-diphospho-N-acetylmuramoyl-(N-acetylglucosamine)-L-alanyl-D-isoglutaminyl-L-lysyl-(glycyl)-D-alanyl-D-alanine <=> Undecaprenyl-diphospho-N-acetylmuramoyl-(N-acetylglucosamine)-L-alanyl-D-isoglutaminyl-L-lysyl-(glycyl)3-D-alanyl-D-alanine. 2 Glycyl-tRNA(Gly) + Undecaprenyl-diphospho-N-acetylmuramoyl-(N-acetylglucosamine)-L-alanyl-D-isoglutaminyl-L-lysyl-(glycyl)-D-alanyl-D-alanine <=> 2 tRNA(Gly) + Undecaprenyl-diphospho-N-acetylmuramoyl-(N-acetylglucosamine)-L-alanyl-D-isoglutaminyl-L-lysyl-(glycyl)3-D-alanyl-D-alanine (R08777, EC 2.3.2.17). Catalysed by peptidoglycan pentaglycine glycine transferase (the second and third glycine): femA (SA40_1251).
- Undecaprenyl-diphospho-N-acetylmuramoyl-(N-acetylglucosamine)-L-alanyl-D-isoglutaminyl-L-lysyl-(glycyl)3-D-alanyl-D-alanine <=> Undecaprenyl-diphospho-N-acetylmuramoyl-(N-acetylglucosamine)-L-alanyl-D-isoglutaminyl-L-lysyl-(glycyl)5-D-alanyl-D-alanine. 2 Glycyl-tRNA(Gly) + Undecaprenyl-diphospho-N-acetylmuramoyl-(N-acetylglucosamine)-L-alanyl-D-isoglutaminyl-L-lysyl-(glycyl)3-D-alanyl-D-alanine <=> 2 tRNA(Gly) + Undecaprenyl-diphospho-N-acetylmuramoyl-(N-acetylglucosamine)-L-alanyl-D-isoglutaminyl-L-lysyl-(glycyl)5-D-alanyl-D-alanine (R08778, EC 2.3.2.18). Catalysed by peptidoglycan pentaglycine glycine transferase (the fourth and fifth glycine): femB (SA40_1252).
- XTP <=> Xanthosine 5'-phosphate. XTP + H2O <=> Xanthosine 5'-phosphate + Diphosphate (R02720, EC 3.6.1.66). Catalysed by XTP/dITP diphosphohydrolase: SA40_1022.
- Pantetheine <=> Pantetheine 4'-phosphate. ATP + Pantetheine <=> ADP + Pantetheine 4'-phosphate (R02971, EC 2.7.1.33). Catalysed by type II pantothenate kinase: coaW.
- 3-Mercaptolactate <=> Mercaptopyruvate. 3-Mercaptolactate + NAD+ <=> Mercaptopyruvate + NADH + H+ (R03104, EC 1.1.1.27). Catalysed by L-lactate dehydrogenase: ldh1, ldh2.
- UDP-N-acetylmuramoyl-L-alanine <=> UDP-N-acetylmuramate. ATP + UDP-N-acetylmuramate + L-Alanine <=> ADP + Orthophosphate + UDP-N-acetylmuramoyl-L-alanine (R03193, EC 6.3.2.8). Catalysed by UDP-N-acetylmuramate--alanine ligase: murC (SA40_1602).
- O-Acetyl-L-homoserine <=> L-Cystathionine. O-Acetyl-L-homoserine + L-Cysteine <=> L-Cystathionine + Acetate (R03217, EC 2.5.1.48). Catalysed by cystathionine gamma-synthase: SA40_0315.
- 4-Trimethylammoniobutanal <=> 4-Trimethylammoniobutanoate. 4-Trimethylammoniobutanal + NAD+ + H2O <=> 4-Trimethylammoniobutanoate + NADH + H+ (R03283, EC 1.2.1.3). Catalysed by aldehyde dehydrogenase (NAD+): SA40_0134, SA40_1881.
- 2',3'-Cyclic AMP <=> 3'-AMP. 2',3'-Cyclic AMP + H2O <=> 3'-AMP (R03537, EC 3.1.4.16). Catalysed by 2',3'-cyclic-nucleotide 2'-phosphodiesterase / 3'-nucleotidase: SA40_0112; 2',3'-cyclic-nucleotide 2'-phosphodiesterase: SA40_1161.
- 3'-AMP <=> Adenosine. 3'-AMP + H2O <=> Adenosine + Orthophosphate (R01562, EC 3.1.3.6). Catalysed by 2',3'-cyclic-nucleotide 2'-phosphodiesterase / 3'-nucleotidase: SA40_0112.
- 2',3'-Cyclic UMP <=> 3'-UMP. 2',3'-Cyclic UMP + H2O <=> 3'-UMP (R03538, EC 3.1.4.16). Catalysed by 2',3'-cyclic-nucleotide 2'-phosphodiesterase / 3'-nucleotidase: SA40_0112; 2',3'-cyclic-nucleotide 2'-phosphodiesterase: SA40_1161.
- 3'-UMP <=> Uridine. 3'-UMP + H2O <=> Uridine + Orthophosphate (R01877, EC 3.1.3.6). Catalysed by 2',3'-cyclic-nucleotide 2'-phosphodiesterase / 3'-nucleotidase: SA40_0112.
- Carbamate <=> Carbamoyl phosphate. ATP + Carbamate <=> ADP + Carbamoyl phosphate (R01395, EC 2.7.2.2, 6.3.5.5). Catalysed by carbamate kinase: SA40_1039, arcC; carbamoyl-phosphate synthase large subunit: pyrAB; carbamoyl-phosphate synthase small subunit: pyrAA.
- L-Selenocysteine <=> L-Alanine + Hydrogen selenide. L-Selenocysteine + Reduced acceptor <=> Hydrogen selenide + L-Alanine + Acceptor (R03599, EC 4.4.1.16). Catalysed by cysteine desulfurase / selenocysteine lyase: csdB (SA40_0783).
- Glutaminyl-tRNA <=> L-Glutamyl-tRNA(Gln). Glutaminyl-tRNA + L-Glutamate + Orthophosphate + ADP <=> L-Glutamyl-tRNA(Gln) + L-Glutamine + ATP + H2O (R03905, EC 6.3.5.7). Catalysed by aspartyl-tRNA(Asn)/glutamyl-tRNA(Gln) amidotransferase subunit A: gatA (SA40_1741); aspartyl-tRNA(Asn)/glutamyl-tRNA(Gln) amidotransferase subunit B: gatB (SA40_1740); aspartyl-tRNA(Asn)/glutamyl-tRNA(Gln) amidotransferase subunit C: gatC (SA40_1742).
- L-Glutamyl-tRNA(Gln) <=> L-Glutamate. ATP + L-Glutamate + tRNA(Gln) <=> AMP + Diphosphate + L-Glutamyl-tRNA(Gln) (R03651, EC 6.1.1.24). Catalysed by nondiscriminating glutamyl-tRNA synthetase: gltX.
- 2',3'-Cyclic CMP <=> 3'-CMP. 2',3'-Cyclic CMP + H2O <=> 3'-CMP (R03929, EC 3.1.4.16). Catalysed by 2',3'-cyclic-nucleotide 2'-phosphodiesterase / 3'-nucleotidase: SA40_0112; 2',3'-cyclic-nucleotide 2'-phosphodiesterase: SA40_1161.
- 3'-CMP <=> Cytidine. 3'-CMP + H2O <=> Cytidine + Orthophosphate (R02370, EC 3.1.3.6). Catalysed by 2',3'-cyclic-nucleotide 2'-phosphodiesterase / 3'-nucleotidase: SA40_0112.
- O-1-Alk-1-enyl-2-acyl-sn-glycero-3-phosphoethanolamine <=> 1-Alkenyl-2-acylglycerol. O-1-Alk-1-enyl-2-acyl-sn-glycero-3-phosphoethanolamine + H2O <=> 1-Alkenyl-2-acylglycerol + Ethanolamine phosphate (R07381, EC 3.1.4.3). Catalysed by phospholipase C: hlb.
- 5-Hydroxyindoleacetaldehyde <=> 5-Hydroxyindoleacetate. 5-Hydroxyindoleacetaldehyde + NAD+ + H2O <=> 5-Hydroxyindoleacetate + H+ + NADH (R04903, EC 1.2.1.3). Catalysed by aldehyde dehydrogenase (NAD+): SA40_0134, SA40_1881.
- L-Selenocysteine <=> L-Selenocystathionine. O-Phosphorylhomoserine + L-Selenocysteine <=> L-Selenocystathionine + Orthophosphate (R04944, EC 2.5.1.48). Catalysed by cystathionine gamma-synthase: SA40_0315.
- L-Selenocystathionine <=> Selenohomocysteine. L-Selenocystathionine + H2O <=> Selenohomocysteine + Ammonia + Pyruvate (R04941, EC 4.4.1.13). Catalysed by cysteine-S-conjugate beta-lyase: SA40_0314.
- Selenohomocysteine <=> L-Selenomethionine. Selenohomocysteine + 5-Methyltetrahydropteroyltri-L-glutamate <=> L-Selenomethionine + Tetrahydropteroyltri-L-glutamate (R09365, EC 2.1.1.13, 2.1.1.14). Catalysed by 5-methyltetrahydropteroyltriglutamate--homocysteine methyltransferase: metE; methionine synthase / methylenetetrahydrofolate reductase (NADH): SA40_0313.
- L-Selenomethionine <=> Selenomethionyl-tRNA(Met). ATP + L-Selenomethionine + tRNA(Met) <=> AMP + Diphosphate + Selenomethionyl-tRNA(Met) (R04773, EC 6.1.1.10). Catalysed by methionyl-tRNA synthetase: metG (SA40_0428).
- L-Selenocysteine <=> L-Selenocystathionine. O-Succinyl-L-homoserine + L-Selenocysteine <=> L-Selenocystathionine + Succinate (R04946, EC 2.5.1.48). Catalysed by cystathionine gamma-synthase: SA40_0315.
- 2',3'-Cyclic GMP <=> Guanosine 3'-phosphate. 2',3'-Cyclic GMP + H2O <=> Guanosine 3'-phosphate (R05135, EC 3.1.4.16). Catalysed by 2',3'-cyclic-nucleotide 2'-phosphodiesterase / 3'-nucleotidase: SA40_0112; 2',3'-cyclic-nucleotide 2'-phosphodiesterase: SA40_1161.
- Guanosine 3'-phosphate <=> Guanosine. Guanosine 3'-phosphate + H2O <=> Guanosine + Orthophosphate (R02148, EC 3.1.3.6). Catalysed by 2',3'-cyclic-nucleotide 2'-phosphodiesterase / 3'-nucleotidase: SA40_0112.
- trans-3-Chloroacrylic acid <=> trans-3-Chloroallyl aldehyde. trans-3-Chloroallyl aldehyde + H2O <=> trans-3-Chloroacrylic acid + 2 H+ (R05237, EC 1.2.1.3). Catalysed by aldehyde dehydrogenase (NAD+): SA40_0134, SA40_1881.
- trans-3-Chloroallyl aldehyde <=> trans-3-Chloro-2-propene-1-ol. trans-3-Chloro-2-propene-1-ol + NAD+ <=> trans-3-Chloroallyl aldehyde + NADH + H+ (R05233, EC 1.1.1.1). Catalysed by acetaldehyde dehydrogenase / alcohol dehydrogenase: adhE; alcohol dehydrogenase, propanol-preferring: adhA.
- cis-3-Chloroacrylic acid <=> cis-3-Chloroallyl aldehyde. cis-3-Chloroallyl aldehyde + H2O <=> cis-3-Chloroacrylic acid + 2 H+ (R05238, EC 1.2.1.3). Catalysed by aldehyde dehydrogenase (NAD+): SA40_0134, SA40_1881.
- cis-3-Chloroallyl aldehyde <=> cis-3-Chloro-2-propene-1-ol. cis-3-Chloro-2-propene-1-ol + NAD+ <=> cis-3-Chloroallyl aldehyde + NADH + H+ (R05234, EC 1.1.1.1). Catalysed by acetaldehyde dehydrogenase / alcohol dehydrogenase: adhE; alcohol dehydrogenase, propanol-preferring: adhA.
- Chloroacetic acid <=> Chloroacetaldehyde. Chloroacetaldehyde + NAD+ + H2O <=> Chloroacetic acid + NADH + H+ (R05286, EC 1.2.1.3). Catalysed by aldehyde dehydrogenase (NAD+): SA40_0134, SA40_1881.
- 4-Chlorocatechol <=> 5-Chloro-2-hydroxymuconic semialdehyde. 4-Chlorocatechol + Oxygen <=> 5-Chloro-2-hydroxymuconic semialdehyde (R05406, EC 1.13.11.2). Catalysed by catechol 2,3-dioxygenase: SA40_1065, SA40_2275.
- L-Allothreonine <=> Glycine. L-Allothreonine <=> Glycine + Acetaldehyde (R06171, EC 4.1.2.48). Catalysed by threonine aldolase: SA40_1199.
- (R)-Lipoate <=> Lipoyl-AMP. ATP + (R)-Lipoate <=> Diphosphate + Lipoyl-AMP (R07770, EC 6.3.1.20). Catalysed by lipoate---protein ligase: SA40_0285, SA40_0897.
- (S)-2-Aminobutanoate <=> 2-Oxobutanoate. (S)-2-Aminobutanoate + 2-Oxoglutarate <=> 2-Oxobutanoate + L-Glutamate (R10991, EC 2.6.1.42). Catalysed by branched-chain amino acid aminotransferase: SA40_0494.
- (R)-Lipoate <=> Enzyme N6-(lipoyl)lysine. ATP + (R)-Lipoate + [Lipoyl-carrier protein]-L-lysine <=> Protein N6-(lipoyl)lysine + AMP + Diphosphate (R11143, EC 6.3.1.20). Catalysed by lipoate---protein ligase: SA40_0285, SA40_0897.
- Acyl-[acyl-carrier protein] <=> Acyl phosphate. Acyl-[acyl-carrier protein] + Orthophosphate <=> Acyl phosphate + Acyl-carrier protein (R12240, EC 2.3.1.274). Catalysed by phosphate acyltransferase: SA40_1102.
- (R)-Lipoate <=> Lipoylprotein. ATP + (R)-Lipoate + Glycine cleavage system H <=> Lipoylprotein + AMP + Diphosphate (R12433, EC 6.3.1.20). Catalysed by lipoate---protein ligase: SA40_0285, SA40_0897.
- Dihydrolipoate <=> Dihydrolipoyl-AMP. ATP + Dihydrolipoate <=> Dihydrolipoyl-AMP + Diphosphate (R12434). Catalysed by lipoate---protein ligase: SA40_0285, SA40_0897.
- Acyl-[acyl-carrier protein] + Malonyl-[acyl-carrier protein] <=> 3-Oxoacyl-[acyl-carrier protein] + CO2 + Acyl-carrier protein (R02768, EC 2.3.1.179). Catalysed by 3-oxoacyl-[acyl-carrier-protein] synthase II: fabF.

[Other genes on the map]
- atpB (SA40_1868): ATP synthase subunit a [K02108]
- atpF (SA40_1866): putative ATP synthase subunit b [K02109]
- atpE (SA40_1867): ATP synthase subunit c [K02110]
- atpA (SA40_1864): ATP synthase alpha chain [K02111; EC 7.1.2.2, 7.2.2.1]
- atpD (SA40_1862): ATP synthase beta chain [K02112; EC 7.1.2.2, 7.2.2.1]
- atpH (SA40_1865): putative ATP synthase delta chain [K02113]
- atpC (SA40_1861): ATP synthase epsilon chain [K02114]
- atpG (SA40_1863): ATP synthase gamma chain [K02115]
- mecA (SA40_0033): Penicillin-binding protein PBP2a, methicillin resistance determinant MecA, transpeptidase [K02545; EC 3.4.16.4]
- SA40_0510: putative glucosamine-6-phosphate isomerase [K02564; EC 3.5.99.6]
- SA40_0808: putative pyridine nucleotide-disulfide oxidoreductase [K03885; EC 1.6.5.9]
- SA40_1714: putative transglycosylase [K04478; EC 2.4.99.28]
- pbp2 (SA40_1325): penicillin-binding protein 2 [K05366; EC 2.4.99.28, 3.4.16.4]
- pbp4 (SA40_0583): penicillin-binding protein 4 [K07258; EC 3.4.16.4]
- SA40_2314: putative aminotransferase [K08969; EC 2.6.1.117]
- SA40_1592: putative transglycosylase [K12551; EC 2.4.99.28]
- pbpA (SA40_1052): penicillin-binding protein 1 [K12552; EC 3.4.-.-]
- pbpF (SA40_1423): penicillin-binding protein PBP2B [K12553; EC 3.4.-.-]
- saeQ (SA40_0647): thiosulfate dehydrogenase (quinone) large subunit [K16937; EC 1.8.5.2]
- SA40_0835: fumarylacetoacetate (FAA) hydrolase family protein [K29029; EC 5.3.2.2]

[Modules complete in this genome]
- Valine/isoleucine biosynthesis, pyruvate => valine / 2-oxobutanoate => isoleucine (M00019)
- Cysteine biosynthesis, serine => cysteine (M00021)
- Shikimate pathway, phosphoenolpyruvate + erythrose-4P => chorismate (M00022)
- Tryptophan biosynthesis, chorismate => tryptophan (M00023)
- Riboflavin biosynthesis, plants and bacteria, GTP => riboflavin/FMN/FAD (M00125)
- Tetrahydrofolate biosynthesis, GTP => THF (M00126)
- C10-C20 isoprenoid biosynthesis, bacteria (M00364)
- De novo purine biosynthesis, PRPP + glutamine => IMP (M00048)
- Adenine ribonucleotide biosynthesis, IMP => ADP,ATP (M00049)
- Guanine ribonucleotide biosynthesis, IMP => GDP,GTP (M00050)
- Pyrimidine ribonucleotide biosynthesis, UMP => UDP/UTP,CDP/CTP (M00052)
- Deoxyribonucleotide biosynthesis, ADP/GDP/CDP/UDP => dATP/dGTP/dCTP/dUTP (M00053)
- beta-Oxidation, acyl-CoA synthesis (M00086)
- C1-unit interconversion, prokaryotes (M00140)
- Formaldehyde assimilation, ribulose monophosphate pathway (M00345)
- Histidine degradation, histidine => N-formiminoglutamate => glutamate (M00045)
- Citrate cycle, first carbon oxidation, oxaloacetate => 2-oxoglutarate (M00010)
- Citrate cycle, second carbon oxidation, 2-oxoglutarate => oxaloacetate (M00011)
- Glycolysis, core module involving three-carbon compounds (M00002)
- Gluconeogenesis, oxaloacetate => fructose-6P (M00003)
- Pentose phosphate pathway (Pentose phosphate cycle) (M00004)
- PRPP biosynthesis, ribose-5P => PRPP (M00005)
- Pentose phosphate pathway, oxidative phase, glucose-6P => ribulose-5P (M00006)
- Glycolysis (Embden-Meyerhof pathway), glucose => pyruvate (M00001)
- Menaquinone biosynthesis, chorismate (+ polyprenyl-PP) => menaquinol (M00116)
- Pantothenate biosynthesis, valine/L-aspartate => pantothenate (M00119)
- Pentose phosphate pathway, non-oxidative phase, fructose-6P => ribose-5P (M00007)
- Citrate cycle (TCA cycle, Krebs cycle) (M00009)
- Methionine biosynthesis, aspartate => homoserine => methionine (M00017)
- Threonine biosynthesis, aspartate => homoserine => threonine (M00018)
- Coenzyme A biosynthesis, pantothenate => CoA (M00120)
- Biotin biosynthesis, pimeloyl-ACP/CoA => biotin (M00123)
- UDP-Glc biosynthesis, Glc => UDP-Glc (M00549)
- Betaine biosynthesis, choline => betaine (M00555)
- Glycine cleavage system (M00621)
- Cytochrome aa3-600 menaquinol oxidase (M00416)
- Isoleucine biosynthesis, threonine => 2-oxobutanoate => isoleucine (M00570)
- F-type ATPase, prokaryotes and chloroplasts (M00157)
- Biotin biosynthesis, BioW pathway, pimelate => pimeloyl-CoA => biotin (M00577)
- Phosphate acetyltransferase-acetate kinase pathway, acetyl-CoA => acetate (M00579)
- Pentose phosphate pathway, archaea, fructose-6P => ribose-5P (M00580)
- Leucine biosynthesis, 2-oxoisovalerate => 2-oxoisocaproate (M00432)
- Fatty acid biosynthesis, initiation (M00082)
- Fatty acid biosynthesis, elongation (M00083)
- Pyruvate oxidation, pyruvate => acetyl-CoA (M00307)
- Arginine biosynthesis, ornithine => arginine (M00844)
- Staphyloferrin B biosynthesis, L-serine => staphyloferrin B (M00875)
- Staphyloferrin A biosynthesis, L-ornithine => staphyloferrin A (M00876)
- Lipoic acid biosynthesis, animals and bacteria, octanoyl-ACP => dihydrolipoyl-H => dihydrolipoyl-E2 (M00883)
- Molybdenum cofactor biosynthesis, GTP => molybdenum cofactor (M00880)
- UDP-L-FucNAc biosynthesis, UDP-GlcNAc => UDP-L-FucNAc (M00923)
- Staphylopine biosynthesis, L-histidine => staphylopine (M00949)
- Proline degradation, proline => glutamate (M00970)
- Proline metabolism (M00972)
- Heme biosynthesis, bacteria, glutamyl-tRNA => coproporphyrin III => heme (M00926)
- UDP-GlcNAc biosynthesis, prokaryotes, Fru-6P => UDP-GlcNAc (M00909)
- Pyridoxal phosphate biosynthesis, R5P + glyceraldehyde-3P + glutamine => pyridoxal-P (M00916)
- Thiamine salvage pathway, HMP/HET => TMP (M00899)
- UDP-MurNAc biosynthesis, Fru-6P => UDP-MurNAc (M00995)
- PreQ1 biosynthesis, GTP => 7-Aminomethyl-7-deazaguanine (M00988)
- UDP-ManNAcA biosynthesis, UDP-GlcNAc => UDP-ManNAcA (M01014)
- Staphyloxanthin biosynthesis, bacteria, farnesyl-PP => staphyloxanthin (M01038)

[Related pathways]
- Glycolysis / Gluconeogenesis; Citrate cycle (TCA cycle); Pentose phosphate pathway; Pentose and glucuronate interconversions; Fructose and mannose metabolism; Galactose metabolism; Ascorbate and aldarate metabolism; Fatty acid biosynthesis; Fatty acid degradation; Ubiquinone and other terpenoid-quinone biosynthesis; Oxidative phosphorylation; Arginine biosynthesis; Purine metabolism; Pyrimidine metabolism; Alanine, aspartate and glutamate metabolism; Glycine, serine and threonine metabolism; Monobactam biosynthesis; Cysteine and methionine metabolism; Valine, leucine and isoleucine degradation; Valine, leucine and isoleucine biosynthesis; Lysine biosynthesis; Lysine degradation; Arginine and proline metabolism; Histidine metabolism; Tyrosine metabolism; Phenylalanine metabolism; Benzoate degradation; Tryptophan metabolism; Phenylalanine, tyrosine and tryptophan biosynthesis; Novobiocin biosynthesis; beta-Alanine metabolism; Taurine and hypotaurine metabolism; Selenocompound metabolism; Cyanoamino acid metabolism; D-Amino acid metabolism; Glutathione metabolism; Starch and sucrose metabolism; Amino sugar and nucleotide sugar metabolism; Streptomycin biosynthesis; O-Antigen nucleotide sugar biosynthesis; O-Antigen repeat unit biosynthesis; Exopolysaccharide biosynthesis; Peptidoglycan biosynthesis; Teichoic acid biosynthesis; Glycerolipid metabolism; Inositol phosphate metabolism; Glycerophospholipid metabolism; alpha-Linolenic acid metabolism; Pyruvate metabolism; Xylene degradation; Chloroalkane and chloroalkene degradation; Naphthalene degradation; Glyoxylate and dicarboxylate metabolism; Propanoate metabolism; Styrene degradation; Butanoate metabolism; C5-Branched dibasic acid metabolism; One carbon pool by folate; Methane metabolism; Carbon fixation by Calvin cycle; Other carbon fixation pathways; Thiamine metabolism; Riboflavin metabolism; Vitamin B6 metabolism; Nicotinate and nicotinamide metabolism; Pantothenate and CoA biosynthesis; Biotin metabolism; Lipoic acid metabolism; Folate biosynthesis; Porphyrin metabolism; Terpenoid backbone biosynthesis; Carotenoid biosynthesis; Pinene, camphor and geraniol degradation; Nitrogen metabolism; Sulfur metabolism; Biosynthesis of various other secondary metabolites; Biosynthesis of various antibiotics; Biosynthesis of various plant secondary metabolites
